Achromobacter xylosoxidans GCA_032703345.1 (cristalzucsd/Achromobacter_xylosoxidans): Murein Biosynthesis
Organism: Achromobacter xylosoxidans
14 reactions and 12 genes.
The model file names no subsystems; reactions are grouped by the subsystem or pathway that their identifiers have in BiGG, VMH, KEGG or MetaCyc, so a group may be only a fragment of its pathway.

- 2 Undecaprenyl-diphospho-N-acetylmuramoyl-(N-acetylglucosamine)-L-ala-D-glu-meso-2,6-diaminopimeloyl-D-ala-D-ala [cytoplasm] => 2 H+ [cytoplasm] + Two linked disacharide pentapeptide murein units (uncrosslinked, middle of chain) [periplasm] + 2 Undecaprenyl diphosphate [cytoplasm]. Murein polymerizing transglycosylase, encoded by (G_WOB74785__46__1 [WOB74785.1] and G_WOB74566__46__1 [WOB74566.1]) or (G_WOB76073__46__1 [WOB76073.1] and G_WOB74785__46__1 [WOB74785.1]) or (G_WOB71545__46__1 [WOB71545.1] and G_WOB74785__46__1 [WOB74785.1]) or (G_WOB73784__46__1 [WOB73784.1] and G_WOB74785__46__1 [WOB74785.1]).
- Two linked disacharide pentapeptide murein units (uncrosslinked, middle of chain) [periplasm] + Undecaprenyl-diphospho-N-acetylmuramoyl-(N-acetylglucosamine)-L-ala-D-glu-meso-2,6-diaminopimeloyl-D-ala-D-ala [cytoplasm] => H+ [cytoplasm] + Undecaprenyl diphosphate [cytoplasm] + Three linked disacharide pentapeptide murein units (uncrosslinked, middle of chain) [periplasm]. Murein polymerizing transglycosylase 2 (three linked units), encoded by (G_WOB74785__46__1 [WOB74785.1] and G_WOB74566__46__1 [WOB74566.1]) or (G_WOB76073__46__1 [WOB76073.1] and G_WOB74785__46__1 [WOB74785.1]) or (G_WOB71545__46__1 [WOB71545.1] and G_WOB74785__46__1 [WOB74785.1]) or (G_WOB73784__46__1 [WOB73784.1] and G_WOB74785__46__1 [WOB74785.1]).
- Three linked disacharide pentapeptide murein units (uncrosslinked, middle of chain) => Three disacharide linked murein units (pentapeptide crosslinked tetrapeptide (A2pm->D-ala) tetrapeptide corsslinked tetrapeptide (A2pm->D-ala)) (middle of chain) + 2 D-Alanine in the periplasm. Murein crosslinking transpeptidase 1A:(A2pm->D-ala) (periplasm), encoded by (G_WOB73597__46__1 [WOB73597.1] and G_WOB74781__46__1 [WOB74781.1] and G_WOB76073__46__1 [WOB76073.1]) or (G_WOB73597__46__1 [WOB73597.1] and G_WOB74781__46__1 [WOB74781.1] and G_WOB73784__46__1 [WOB73784.1]).
- H2O + Three disacharide linked murein units (pentapeptide crosslinked tetrapeptide (A2pm->D-ala) tetrapeptide corsslinked tetrapeptide (A2pm->D-ala)) (middle of chain) => D-Alanine + Three disacharide linked murein units (tetrapeptide crosslinked tetrapeptide (A2pm->D-ala) & tetrapeptide corsslinked tetrapeptide (A2pm->D-ala)) (middle of chain) in the periplasm. Murein D,D-carboxypeptidase (murein5px4px4p) (periplasm) (EC 3.4.16.4), encoded by G_WOB72356__46__1 [WOB72356.1] or G_WOB72630__46__1 [WOB72630.1] or G_WOB72630__46__1 [WOB72630.1] or G_WOB73597__46__1 [WOB73597.1] or G_WOB73703__46__1 [WOB73703.1].
- Two linked disacharide pentapeptide murein units (uncrosslinked, middle of chain) + H2O => Two linked disacharide pentapeptide and tetrapeptide murein units (uncrosslinked, middle of chain) + D-Alanine in the periplasm. Murein D,D-carboxypeptidase (murein5p5p) (periplasm) (EC 3.4.16.4), encoded by G_WOB72356__46__1 [WOB72356.1] or G_WOB72630__46__1 [WOB72630.1] or G_WOB72630__46__1 [WOB72630.1] or G_WOB73597__46__1 [WOB73597.1] or G_WOB73703__46__1 [WOB73703.1].
- H2O + Two linked disacharide pentapeptide and tetrapeptide murein units (uncrosslinked, middle of chain) => Two linked disacharide tetrapeptide murein units (uncrosslinked, middle of chain) + D-Alanine in the periplasm. Murein D,D-carboxypeptidase (murein5p4p) (periplasm) (EC 3.4.16.4), encoded by G_WOB72356__46__1 [WOB72356.1] or G_WOB72630__46__1 [WOB72630.1] or G_WOB72630__46__1 [WOB72630.1] or G_WOB73597__46__1 [WOB73597.1] or G_WOB73703__46__1 [WOB73703.1].
- H2O + Two linked disacharide tetrapeptide murein units (uncrosslinked, middle of chain) => D-Alanine + Two linked disacharide tetrapeptide and tripeptide murein units (uncrosslinked, middle of chain) in the periplasm. Murein L,D-carboxypeptidase (murein4p4p) (periplasm) (EC 3.4.17.13), encoded by G_WOB77045__46__1 [WOB77045.1] or G_WOB76558__46__1 [WOB76558.1].
- H2O + Two linked disacharide tetrapeptide and tripeptide murein units (uncrosslinked, middle of chain) => Two linked disacharide tripeptide murein units (uncrosslinked, middle of chain) + D-Alanine in the periplasm. Murein L,D-carboxypeptidase (murein4p3p) (periplasm) (EC 3.4.17.13), encoded by G_WOB77045__46__1 [WOB77045.1] or G_WOB76558__46__1 [WOB76558.1].
- Two linked disacharide pentapeptide murein units (uncrosslinked, middle of chain) + H2O => D-Alanyl-D-alanine + Two linked disacharide pentapeptide and tripeptide murein units (uncrosslinked, middle of chain) in the periplasm. Murein L,D-carboxypeptidase (murein5p5p) (periplasm) (EC 3.4.17.13), encoded by G_WOB77045__46__1 [WOB77045.1] or G_WOB76558__46__1 [WOB76558.1].
- H2O + Two linked disacharide pentapeptide and tripeptide murein units (uncrosslinked, middle of chain) => D-Alanine + Two linked disacharide tetrapeptide and tripeptide murein units (uncrosslinked, middle of chain) in the periplasm. Murein D,D-carboxypeptidase (murein5p3p) (periplasm) (EC 3.4.16.4), encoded by G_WOB72356__46__1 [WOB72356.1] or G_WOB72630__46__1 [WOB72630.1] or G_WOB72630__46__1 [WOB72630.1] or G_WOB73597__46__1 [WOB73597.1] or G_WOB73703__46__1 [WOB73703.1].
- Two linked disacharide pentapeptide murein units (uncrosslinked, middle of chain) => Two disacharide linked murein units, pentapeptide crosslinked tetrapeptide (A2pm->D-ala) (middle of chain) + D-Alanine in the periplasm. Murein crosslinking transpeptidase 1A:(A2pm->D-ala) (periplasm), encoded by (G_WOB73597__46__1 [WOB73597.1] and G_WOB74781__46__1 [WOB74781.1] and G_WOB76073__46__1 [WOB76073.1]) or (G_WOB73597__46__1 [WOB73597.1] and G_WOB74781__46__1 [WOB74781.1] and G_WOB73784__46__1 [WOB73784.1]).
- H2O + Two disacharide linked murein units, pentapeptide crosslinked tetrapeptide (A2pm->D-ala) (middle of chain) => Two disacharide linked murein units, tetrapeptide corsslinked tetrapeptide (A2pm->D-ala) (middle of chain) + D-Alanine in the periplasm. Murein D,D-carboxypeptidase (murein5px4p) (periplasm) (EC 3.4.16.4), encoded by G_WOB72356__46__1 [WOB72356.1] or G_WOB73703__46__1 [WOB73703.1] or G_WOB72630__46__1 [WOB72630.1] or G_WOB72356__46__1 [WOB72356.1] or G_WOB73703__46__1 [WOB73703.1] or G_WOB72356__46__1 [WOB72356.1] or G_WOB73703__46__1 [WOB73703.1].
- H2O + Two disacharide linked murein units, pentapeptide crosslinked tetrapeptide (A2pm->D-ala) (middle of chain) => Two disacharide linked murein units, tripeptide crosslinked tetrapeptide (A2pm->D-ala) (middle of chain) + D-Alanyl-D-alanine in the periplasm. Murein L,D-carboxypeptidase (murein5px4p) (periplasm) (EC 3.4.17.13), encoded by G_WOB77045__46__1 [WOB77045.1] or G_WOB76558__46__1 [WOB76558.1].
- H2O + Two disacharide linked murein units, pentapeptide corsslinked tripeptide (A2pm->A2pm) (middle of chain) => D-Alanyl-D-alanine + Two disacharide linked murein units, tripeptide crosslinked tripeptide (A2pm->A2pm) (middle of chain) in the periplasm. Murein L,D-carboxypeptidase (murein5px3p) (periplasm) (EC 3.4.17.13), encoded by G_WOB77045__46__1 [WOB77045.1] or G_WOB76558__46__1 [WOB76558.1].